AGORA2 Clostridium jeddahense JCD: CoA synthesis
Organism: Clostridium jeddahense JCD
8 reactions and 9 genes.

reaction | equation | compartment | EC | gene rule | PMID
acyl-carrier protein synthase | apoprotein + CoA → acyl carrier protein + H+ + adenosine 3,5-bismonophosphate(4-) | cytosol | 2.7.8.7 | TY09_RS15310 | -
2 dehydropantoate 2 reductase | 2-Dehydropantoate + H+ + NADPH ⇌ NADP+ + (R)-Pantoate | cytosol | 1.1.1.169 | TY09_RS12740 or TY09_RS17540 | -
Pantothenate Kinase | ATP + (R)-Pantothenate → D-4-Phosphopantothenate + ADP + H+ | cytosol | 2.7.1.33 | TY09_RS04410 or TY09_RS10165 | -
Phosphopantothenate-Cysteine Ligase | D-4-Phosphopantothenate + ATP + L-cysteine → N-((R)-4-Phosphopantothenoyl)-L-cysteine + AMP + H+ + Diphosphate | cytosol | 6.3.2.-, 6.3.2.5 | TY09_RS10505 or TY09_RS10510 | -
Phosphopantothenoylcysteine Decarboxylase | N-((R)-4-Phosphopantothenoyl)-L-cysteine + H+ → CO2 + Pantetheine 4-phosphate | cytosol | 4.1.1.36 | TY09_RS10510 and (TY09_RS10510 or TY09_RS10505) | -
Phosphopantetheine Adenylyltransferase (Ec 2.7.7.3) | ATP + H+ + Pantetheine 4-phosphate → Dephospho-CoA + Diphosphate | cytosol | - | TY09_RS07480 | -
Dephospho Coenzyme A Kinase | ATP + Dephospho-CoA → ADP + CoA + H+ | cytosol | 2.7.1.24 | TY09_RS12200 | -
(R)-4-Phosphopantothenate:L-Cysteine Ligase Ec:6.3.2.5 | D-4-Phosphopantothenate + CTP + L-cysteine → N-((R)-4-Phosphopantothenoyl)-L-cysteine + CMP + H+ + Diphosphate | cytosol | 6.3.2.5 | TY09_RS10510 or TY09_RS10505 | -